One subsystem of KBase model GCF_000970305.1, a genome-scale metabolic model of Methanosarcina barkeri 3: 9 reactions and 5 genes.
The model file names no subsystems; reactions are grouped by the subsystem or pathway that their identifiers have in BiGG, VMH, KEGG or MetaCyc, so a group may be only a fragment of its pathway.

1. D-ribulose 5-phosphate formate-lyase (L-3,4-dihydroxybutan-2-one 4-phosphate-forming), EC 4.1.99.12
   D-Ribulose5-phosphate => Formate + H+ + 3-4-dihydroxy-2-butanone4-phosphate  (cytosol)
   Genes: ribB [MSBR3_RS10660]
   KEGG R07281

2. 5-amino-6-(D-ribitylamino)uracil butanedionetransferase, EC 2.5.1.78
   4--1-D-Ribitylamino-5-aminouracil + 3-4-dihydroxy-2-butanone4-phosphate <=> 2 H2O + Phosphate + H+ + 6-7-Dimethyl-8--1-D-ribityllumazine  (cytosol)
   Genes: ribH [MSBR3_RS13225]
   KEGG R04457

3. 6,7-Dimethyl-8-(1-D-ribityl)lumazine:6,7-dimethyl-8-(1-D-ribityl)lumazine 2,3-butanediyltransferase, EC 2.5.1.9
   H+ + 2 6-7-Dimethyl-8--1-D-ribityllumazine => Riboflavin + 4--1-D-Ribitylamino-5-aminouracil  (cytosol)
   Genes: ribC [MSBR3_RS13230]
   KEGG R00066

4. ATP:riboflavin 5'-phosphotransferase, EC 2.7.1.26
   ATP + Riboflavin => ADP + FMN + H+  (cytosol)
   KEGG R00549

5. ATP:FMN adenylyltransferase, EC 2.7.7.2
   ATP + FMN => PPi + FAD  (cytosol)
   KEGG R00161

6. 5-amino-6-(5-phosphoribitylamino)uracil:NADP+ 1'-oxidoreductase, EC 1.1.1.193
   NADP + 5-Amino-6--5-phosphoribitylaminouracil <=> NADPH + H+ + 5-Amino-6--5-phosphoribosylaminouracil  (cytosol)
   Genes: MSBR3_RS16235 and MSBR3_RS17530
   KEGG R03458

7. pyrimidine phosphatase, EC 3.1.3.-, 3.1.3.104
   H2O + 5-Amino-6--5-phosphoribitylaminouracil => Phosphate + 4--1-D-Ribitylamino-5-aminouracil  (cytosol)
   KEGG R07280

8. GTP 7,8-8,9-dihydrolase (diphosphate-forming), EC 3.5.4.25
   3 H2O + GTP => PPi + Formate + 3 H+ + 2,5-Diamino-6-(5'-phosphoribosylamino)-4-pyrimidineone  (cytosol)
   KEGG R00425

9. 2,5-Diamino-6-hydroxy-4-(5-phosphoribosylamino)-pyrimidine 2-aminohydrolase, EC 3.5.4.26
   H2O + H+ + 2,5-Diamino-6-(5'-phosphoribosylamino)-4-pyrimidineone => NH3 + 5-Amino-6--5-phosphoribosylaminouracil  (cytosol)
   Genes: MSBR3_RS16235 and MSBR3_RS17530
   KEGG R03459

Subsystem: Riboflavin metabolism